Lactobacillus johnsonii strain 117q (Tjmoutinho/Lactobacillus): genome-scale metabolic model of Lactobacillus johnsonii
File 33959.331.xml in the GitHub repository Tjmoutinho/Lactobacillus.

The model has 874 reactions, 951 metabolites and 407 genes. Metabolites by compartment: cytosol 862, extracellular 89.
The model file names no subsystems; reactions are grouped by the subsystem or pathway that their identifiers have in BiGG, VMH, KEGG or MetaCyc, so a group may be only a fragment of its pathway.

Subsystems (reactions, genes):
- Reactions with no subsystem: 246, 175
- Transport: 93, 68
- Exchange and demand reactions: 90, 0
- Purine metabolism: 44, 25
- Pyrimidine metabolism: 37, 35
- Glycolysis / Gluconeogenesis: 18, 25
- Porphyrin and chlorophyll metabolism: 15, 2
- Amino sugar and nucleotide sugar metabolism: 13, 11
- Pentose phosphate pathway: 13, 14
- Galactose metabolism: 11, 14
- Nicotinate and nicotinamide metabolism: 10, 8
- Starch and sucrose metabolism: 9, 7
- Pantothenate and CoA biosynthesis: 9, 4
- Alanine, aspartate and glutamate metabolism: 9, 8
- Terpenoid backbone biosynthesis: 9, 9
- Glycine, serine and threonine metabolism: 8, 10
- Glycerophospholipid metabolism: 8, 7
- One carbon pool by folate: 8, 7
- Peptidoglycan biosynthesis: 7, 4
- Lysine biosynthesis: 7, 4
- Arginine and proline metabolism: 7, 5
- Pyruvate metabolism: 7, 9
- Pentose and glucuronate interconversions: 7, 7
- Naphthalene degradation: 7, 2
- Ubiquinone and other terpenoid-quinone biosynthesis: 7, 1
- Propanoate metabolism: 6, 9
- Primary bile acid biosynthesis: 6, 2
- Fatty acid elongation: 6, 1
- Fructose and mannose metabolism: 6, 8
- Anthocyanin biosynthesis: 6, 1
- Thiamine metabolism: 6, 5
- Streptomycin biosynthesis: 5, 6
- Tryptophan metabolism: 5, 2
- Vitamin B6 metabolism: 5, 2
- Sphingolipid metabolism: 4, 4
- Cysteine and methionine metabolism: 4, 6
- Atrazine degradation: 4, 4
- Retinol metabolism: 4, 2
- Histidine metabolism: 4, 4
- Tyrosine metabolism: 4, 3
- Geraniol degradation: 3, 1
- Carbon fixation in photosynthetic organisms: 3, 4
- Drug metabolism - cytochrome P450: 3, 1
- Glutathione metabolism: 3, 3
- Valine, leucine and isoleucine degradation: 3, 1
- D-Glutamine and D-glutamate metabolism: 3, 3
- Limonene and pinene degradation: 2, 1
- Methane metabolism: 2, 5
- Citrate cycle (TCA cycle): 2, 2
- Ascorbate and aldarate metabolism: 2, 2
- Taurine and hypotaurine metabolism: 2, 3
- Phenylalanine metabolism: 2, 2
- Fatty Acid Degradation: 2, 2
- Steroid biosynthesis: 2, 1
- Riboflavin metabolism: 2, 1
- Ether lipid metabolism: 2, 1
- Polycyclic aromatic hydrocarbon degradation: 2, 1
- Chloroalkane and chloroalkene degradation: 2, 1
- D-Alanine metabolism: 2, 2
- Carotenoid biosynthesis: 2, 2
- Glycosphingolipid biosynthesis - ganglio series: 2, 3
- Benzoate degradation: 2, 2
- Folate biosynthesis: 2, 1
- glycine betaine biosynthesis IV (from glycine): 2, 0
- superpathway of chorismate metabolism: 2, 0
- S-adenosyl-L-methionine cycle I: 1, 1
- (aminomethyl)phosphonate degradation: 1, 1
- beta-Alanine metabolism: 1, 1
- Phosphonate and phosphinate metabolism: 1, 1
- pyruvate fermentation to opines: 1, 2
- L-proline biosynthesis II (from arginine): 1, 3
- poly(ribitol phosphate) wall teichoic acid biosynthesis I (B. subtilis): 1, 1
- fructan biosynthesis: 1, 1
- glycerol degradation I: 1, 1
- citrate lyase activation: 1, 1
- Inositol phosphate metabolism: 1, 1
- Clavulanic acid biosynthesis: 1, 1
- Synthesis and degradation of ketone bodies: 1, 1
- succinoglycan biosynthesis: 1, 1
- Lysine degradation: 1, 0
- Flavone and flavonol biosynthesis: 1, 1
- Butanoate metabolism: 1, 1
- rubber biosynthesis: 1, 1
- Nitrogen metabolism: 1, 1
- sophoraflavanone G biosynthesis: 1, 1
- heterolactic fermentation: 1, 1
- ATP biosynthesis: 1, 5
- Lipopolysaccharide biosynthesis: 1, 1
- superpathway of methylglyoxal degradation: 1, 1
- aerobic respiration I (cytochrome c): 1, 1
- dibenzothiophene desulfurization: 1, 1
- lactose degradation II: 1, 2
- Cyanoamino acid metabolism: 1, 1
- ophiobolin F biosynthesis: 1, 1
- Metabolism of xenobiotics by cytochrome P450: 1, 1
- vicianin bioactivation: 1, 1
- L-lysine biosynthesis V: 1, 1
- Glycerolipid metabolism: 1, 1
- Drug metabolism - other enzymes: 1, 2
- C5-Branched dibasic acid metabolism: 1, 1
- sedoheptulose bisphosphate bypass: 1, 3
- Glyoxylate and dicarboxylate metabolism: 1, 2
- pentose phosphate pathway (oxidative branch) I: 1, 1
- superpathway of pentose and pentitol degradation: 1, 1
- L-isoleucine degradation I: 1, 0
- heptadecane biosynthesis: 1, 0
- L-leucine degradation I: 1, 0
- Fatty acid biosynthesis: 1, 0
- enterobacterial common antigen biosynthesis: 1, 0

Biomass reaction GramPositiveBiomass auto biomass: 41.2914 ATP + 0.00793966 NAD + 0.00793966 NADP + 0.00793966 CoA + 0.00793966 FAD + 0.00793966 Pyridoxal phosphate + 0.00793966 S-Adenosyl-L-methionine + 0.261005 L-Glutamate + 0.00793966 Heme + 0.00793966 Mn2+ + 0.409331 Glycine + 0.00793966 Zn2+ + 0.267561 L-Alanine + 0.0424026 GTP + 0.323695 L-Lysine + 0.148326 L-Aspartate + 0.00793966 GSH + 0.00793966 Sulfate + 0.193398 L-Arginine + 0.0261242 CTP + 0.261005 L-Glutamine + 0.216753 L-Serine + 0.00793966 TPP + 0.00793966 Cu2+ + 0.113498 L-Methionine + 0.0282247 UTP + 0.00793966 Ca2+ + 0.0544956 L-Tryptophan + 0.176189 L-Phenylalanine + 41.257 H+ + 0.11104 L-Tyrosine + 0.056954 L-Cysteine + 0.00793966 Tetrahydrofolate + 0.00793966 Cl- + 0.34746 L-Leucine + 0.0176372 dATP + 0.00793966 Putrescine + 0.0819482 L-Histidine + 0.161028 L-Proline + 0.148326 L-Asparagine + 0.00793966 Co2+ + 0.307716 L-Valine + 0.186842 L-Threonine + 0.00793966 Calomide + 0.00793966 10-Formyltetrahydrofolate + 0.00793966 K+ + 0.00793966 Riboflavin + 0.00924056 dGTP + 0.00793966 Mg + 0.00793966 Spermidine + 0.270429 L-Isoleucine + 0.00793966 5-Methyltetrahydrofolate + 0.00924056 dCTP + 0.0176372 TTP + 0.00793966 Siroheme + 0.00180606 Bactoprenyl diphosphate + 0.00793966 Fe2+ + 0.00793966 fe3 + 0.00180606 tcam + 0.00793966 ACP + 0.00793966 2-Demethylmenaquinone 8 + 0.00793966 Menaquinone 8 + 0.00858713 phosphatidylethanolamine dioctadecanoyl + 0.00858713 Phosphatidylglycerol dioctadecanoyl + 0.00793966 Ubiquinone-8 + 0.00180606 Peptidoglycan polymer (n subunits) + 0.00180606 glycerol teichoic acid (n=45), linked, unsubstituted + 0.00180606 glycerol teichoic acid (n=45), linked, D-ala substituted + 0.00180606 glycerol teichoic acid (n=45), linked, glucose substituted + 0.00858713 Diisoheptadecanoylphosphatidylethanolamine + 0.00858713 Dianteisoheptadecanoylphosphatidylethanolamine + 0.00858713 Diisoheptadecanoylphosphatidylglycerol + 0.00858713 Dianteisoheptadecanoylphosphatidylglycerol + 0.00180606 Stearoyllipoteichoic acid (n=24), linked, unsubstituted + 0.00180606 Isoheptadecanoyllipoteichoic acid (n=24), linked, unsubstituted + 0.00180606 Anteisoheptadecanoyllipoteichoic acid (n=24), linked, unsubstituted + 0.00180606 Stearoyllipoteichoic acid (n=24), linked, glucose substituted + 0.00180606 Isoheptadecanoyllipoteichoic acid (n=24), linked, glucose substituted + 0.00180606 Anteisoheptadecanoyllipoteichoic acid (n=24), linked, glucose substituted + 0.00180606 Stearoyllipoteichoic acid (n=24), linked, N-acetyl-D-glucosamine + 0.00180606 Isoheptadecanoyllipoteichoic acid (n=24), linked, N-acetyl-D-glucosamine + 0.00180606 Anteisoheptadecanoyllipoteichoic acid (n=24), linked, N-acetyl-D-glucosamine + 0.00180606 Stearoyllipoteichoic acid (n=24), linked, D-alanine substituted + 0.00180606 Isoheptadecanoyllipoteichoic acid (n=24), linked, D-alanine substituted + 0.00180606 Anteisoheptadecanoyllipoteichoic acid (n=24), linked, D-alanine substituted + 0.00858713 Stearoylcardiolipin (B. subtilis) + 0.00858713 Isoheptadecanoylcardiolipin (B. subtilis) + 0.00858713 Anteisoheptadecanoylcardiolipin (B. subtilis) + Protein biosynthesis + DNA replication + RNA transcription => 45.354 H2O + 41.257 ADP + 41.2491 Phosphate + 0.184902 PPi + 0.00793966 Dimethylbenzimidazole + 0.00793966 Cobinamide + Biomass + 0.00793966 apo-ACP + 0.00722423 Peptidoglycan polymer (n-1 subunits)